One subsystem of Cricetulus griseus (cnapy-org/metabolic-pathway-maps), a genome-scale metabolic model of Cricetulus griseus: 12 reactions and 28 genes.

reaction | equation | compartment | EC | gene rule | PMID
Glycine N-phenylacetyltransferase | Glycine + Phenylacetyl-CoA → CoA + H+ + Phenylacetylglycine | mitochondria | 2.3.1.13, 2.3.1.192 | LOC100767729 | -
L-Phenylalanine oxidase | H2O + O2 + L-Phenylalanine → Hydrogen peroxide + Ammonium + Phenylpyruvate | cytosol | 1.4.3.2 | LOC100753207 or Il4i1 | -
Phenylalanine transaminase | 2-Oxoglutarate + L-Phenylalanine ⇌ L-Glutamate + Phenylpyruvate | cytosol | 2.6.1.1, 2.6.1.5, 2.6.1.57 | Got1 or Got1l1 | -
Phenylpyruvate:oxygen oxidoreductase (hydroxylating,decarboxylating) | O2 + Phenylpyruvate → 2-Hydroxyphenylacetate + CO2 | cytosol | 1.13.11.27 | Hpd or Hpdl | -
L-Phenylalanine:2-oxoglutarate aminotransferase, mitochondria | 2-Oxoglutarate + L-Phenylalanine ⇌ L-Glutamate + Phenylpyruvate | mitochondria | 2.6.1.1, 2.6.1.5, 2.6.1.57 | Tat or Got2 | -
L-Phenylalanine,tetrahydrobiopterin:oxygen oxidoreductase (4-hydroxylating) | O2 + L-Phenylalanine + Tetrahydrobiopterin → Thbpt4acam c + L-Tyrosine | cytosol | - | Pah | -
L-Phenylalanine carboxy-lyase | H+ + L-Phenylalanine → CO2 + Phenethylamine | cytosol | 4.1.1.28, 4.1.1.53 | Ddc | -
Phenethylamine oxidase | H2O + O2 + Phenethylamine → Hydrogen peroxide + Ammonium + Phenylacetaldehyde | cytosol | 1.4.3.21, 1.4.3.22, 1.4.3.4 | Aoc3 or LOC100771382 or Aoc2 or LOC100763954 | -
Aldehyde dehydrogenase (phenylacetaldehyde, NAD) | H2O + NAD+ + Phenylacetaldehyde ⇌ 2 H+ + NADH + Phenylacetic acid | cytosol | 1.2.1.39, 1.2.1.5 | LOC100756470 or Aldh3b2 or Aldh7a1 or LOC100757371 or LOC100768654 or LOC100755596 or Aldh1a3 or LOC100761706 or LOC100757658 or LOC100768367 or Aldh9a1 or Aldh1a2 or Aldh8a1 | -
Phenylacetate-CoA ligase | ATP + CoA + Phenylacetic acid → AMP + Phenylacetyl-CoA + Diphosphate | cytosol | 6.2.1.30 | - | -
Phenylacetyl-CoA:L-glutamine alpha-N-phenylacetyltransferase | L-Glutamine + Phenylacetyl-CoA → CoA + Pheacgln c | cytosol | 2.3.1.14 | - | -
ALDD19x P | H2O + NADP+ + Phenylacetaldehyde → 2 H+ + NADPH + Phenylacetic acid | cytosol | 1.2.1.19, 1.2.1.5 | Aldh3b2 or LOC100757658 or Aldh1a3 or LOC100755596 or LOC100757371 or LOC100756470 | -

Subsystem: PHENYLALANINE METABOLISM